1249650.3 (emmamglass/PATHGENN): Alanine, aspartate and glutamate metabolism
Organism: Ehrlichia chaffeensis str. West Paces
12 reactions and 13 genes.
The model file names no subsystems; reactions are grouped by the subsystem or pathway that their identifiers have in BiGG, VMH, KEGG or MetaCyc, so a group may be only a fragment of its pathway.
Gene identifiers with a prefix, such as ech:ECH_0680, appear to be sequence matches in KEGG and can belong to other species.

1. ARGSS (rxn27717_c), EC 6.3.4.5
   ATP + L-Aspartate + Citrulline → L-Argininosuccinate + PPi + AMP + 2 H+  (cytosol)
   Genes: ech:ECH_0680

2. 2-(Nomega-L-arginino)succinate arginine-lyase (fumarate-forming) (rxn27716_c), EC 4.3.2.1
   L-Argininosuccinate ⇌ L-Arginine + Fumarate  (cytosol)
   Genes: echa:ECHHL_0825

3. (S)-1-Pyrroline-5-Carboxylate:Nadp+ Oxidoreductase (rxn33563_c), EC 1.5.1.12
   1-Pyrroline-5-carboxylate + 2 H2O + NADP ⇌ NADPH + L-Glutamate + H+  (cytosol)
   Genes: ech:ECH_0667

4. GOGAT (rxn27889_c), EC 1.4.1.13
   NADP + 2 L-Glutamate ⇌ 2-Oxoglutarate + NADPH + L-Glutamine + H+  (cytosol)
   Genes: dori:FH5T_11755 or cex:CSE_04160

5. Glutamate Dehydrogenase 2 (rxn27887_c), EC 1.4.1.3, 1.4.1.4
   H2O + NADP + L-Glutamate ⇌ NADPH + NH3 + 2-Oxoglutarate + H+  (cytosol)
   Genes: dori:FH5T_11755 or cex:CSE_04160

6. 2-Oxoglutaramate amidohydrolase (rxn31885_c), EC 3.5.1.-, 3.5.1.111, 3.5.1.3
   2-Oxoglutaramate + H2O ⇌ NH3 + 2-Oxoglutarate  (cytosol)
   Genes: hgn:E6W36_08880

7. L-Glutamate:NAD+ oxidoreductase (deaminating) (rxn19827_c), EC 1.4.1.2, 1.4.1.3, 1.4.1.4
   H2O + NAD + L-Glutamate ⇌ NADH + NH3 + 2-Oxoglutarate + H+  (cytosol)
   Genes: ech:ECH_0771

8. 2-oxoglutarate-glutamate aminotransferase (rxn30355_c), EC 2.6.1.1
   2-Oxoglutarate + L-Aspartate ⇌ L-Glutamate + Oxaloacetate  (cytosol)
   Genes: ech:ECH_0732

9. 1-Pyrroline-5-Carboxylate Dehydrogenase (rxn32901_c), EC 1.5.1.12
   2 H2O + NAD + 1-Pyrroline-5-carboxylate ⇌ NADH + L-Glutamate + H+  (cytosol)
   Genes: ech:ECH_0667

10. Glutamate-Ammonia Ligase (rxn19836_c), EC 6.3.1.2
   ATP + NH3 + L-Glutamate → ADP + Phosphate + L-Glutamine + H+  (cytosol)
   Genes: ech:ECH_0089 or ech:ECH_0983

11. GLUN (rxn30680_c), EC 3.5.1.2, 3.5.1.38, 6.3.5.4
   H2O + L-Glutamine → NH3 + L-Glutamate  (cytosol)
   Genes: haxi:HAALTHF_04080n or echa:ECHHL_0438 or ech:ECH_0378

12. 2-Oxosuccinamate amidohydrolase (rxn24177_c), EC 3.5.1.-, 3.5.1.3
   2-Oxosuccinamate + H2O ⇌ Oxaloacetate + NH3  (cytosol)
   Genes: hgn:E6W36_08880